phosphopantothenate biosynthesis II in an organism or community that the file does not name
Subsystem of Mada85 (Talon-Jost/SynCom), a genome-scale metabolic model of an organism or community that the file does not name. It holds 3 reactions and 1 gene.

1. ATP:pantothenate 4'-phosphotransferase (rxn02128_c0), EC 2.7.1.33
   ATP + Pantetheine → H+ + ADP + Phosphopantetheine  (cytosol)
   Genes: gnl_DSMZ_unitig_0_quiver_consensus_2556723_2557622

2. ATP:pantothenate 4'-phosphotransferase (rxn03047_c0), EC 2.7.1.33
   ATP + N-Pantothenoylcysteine → H+ + ADP + (R)-4'-Phosphopantothenoyl-L-cysteine  (cytosol)
   Genes: gnl_DSMZ_unitig_0_quiver_consensus_2556723_2557622

3. ATP:pantothenate 4'-phosphotransferase (rxn12510_c0), EC 2.7.1.33
   ATP + PAN → H+ + ADP + 4-phosphopantothenate  (cytosol)
   Genes: gnl_DSMZ_unitig_0_quiver_consensus_2556723_2557622